# Inositol phosphate metabolism - Nostoc sp. UHCC 0870
KEGG pathway nosc00562
Organism: Nostoc sp. UHCC 0870 (Prokaryotes > Bacteria > Cyanobacteriota > Nostoc)
Projected from a reference pathway through KEGG orthologs, so not all of it need apply to this organism.
Only part of this genome's gene assignments is listed here.
Class: Metabolism > Carbohydrate metabolism

Reactions:
* Glycerone phosphate => D-Glyceraldehyde 3-phosphate. D-Glyceraldehyde 3-phosphate <=> Glycerone phosphate (R01015, EC 5.3.1.1). Catalysed by triosephosphate isomerase (TIM): tpiA (L6494_14965).
